Biosynthesis of cofactors - Brucella suis bv. 2 PT09172 (part 1 of 2)
KEGG pathway bsuv01240
Organism: Brucella suis bv. 2 PT09172 (Prokaryotes > Bacteria > Alphaproteobacteria > Brucella)
The steps and any description are KEGG's general ones. This genome's genes are matched to them by orthology.
Class: Pathway map

Tetrahydrofolate biosynthesis, GTP => THF (module M00126, complete in this genome)
Step 1: GTP => Formamidopyrimidine nucleoside triphosphate. GTP + H2O <=> Formamidopyrimidine nucleoside triphosphate (R00428, EC 3.5.4.16). Catalysed by GTP cyclohydrolase IA: folE (BSPT2_I0624).
Step 2: Formamidopyrimidine nucleoside triphosphate => 2,5-Diaminopyrimidine nucleoside triphosphate. Formamidopyrimidine nucleoside triphosphate + H2O <=> 2,5-Diaminopyrimidine nucleoside triphosphate + Formate (R05046, EC 3.5.4.16). Catalysed by GTP cyclohydrolase IA: folE.
Step 3: 2,5-Diaminopyrimidine nucleoside triphosphate <=> 2,5-Diamino-6-(5'-triphosphoryl-3',4'-trihydroxy-2'-oxopentyl)-amino-4-oxopyrimidine (R05048, EC 3.5.4.16). Catalysed by GTP cyclohydrolase IA: folE.
Step 4: 2,5-Diamino-6-(5'-triphosphoryl-3',4'-trihydroxy-2'-oxopentyl)-amino-4-oxopyrimidine => 7,8-Dihydroneopterin 3'-triphosphate. 7,8-Dihydroneopterin 3'-triphosphate + H2O <=> 2,5-Diamino-6-(5'-triphosphoryl-3',4'-trihydroxy-2'-oxopentyl)-amino-4-oxopyrimidine (R04639, EC 3.5.4.16). Catalysed by GTP cyclohydrolase IA: folE.
Step 5: 7,8-Dihydroneopterin 3'-triphosphate => Dihydroneopterin phosphate. Reaction R04638. No gene is listed for this step.
Step 6: Dihydroneopterin phosphate => 7,8-Dihydroneopterin. Reaction R04621. No gene is listed for this step.
Alternative to steps 5-6: 7,8-Dihydroneopterin 3'-triphosphate => 7,8-Dihydroneopterin. 7,8-Dihydroneopterin 3'-triphosphate + 3 H2O <=> 7,8-Dihydroneopterin + 3 Orthophosphate (R04620, EC 3.1.3.1). Catalysed by alkaline phosphatase: BSPT2_I0498.
Step 7: 7,8-Dihydroneopterin => 6-(Hydroxymethyl)-7,8-dihydropterin. 7,8-Dihydroneopterin <=> Glycolaldehyde + 6-(Hydroxymethyl)-7,8-dihydropterin (R03504, EC 4.1.2.25). Catalysed by 7,8-dihydroneopterin aldolase/epimerase/oxygenase: BSPT2_I0672.
Step 8: 6-(Hydroxymethyl)-7,8-dihydropterin => 6-Hydroxymethyl-7,8-dihydropterin diphosphate. ATP + 6-(Hydroxymethyl)-7,8-dihydropterin <=> AMP + 6-Hydroxymethyl-7,8-dihydropterin diphosphate (R03503, EC 2.7.6.3). Catalysed by 2-amino-4-hydroxy-6-hydroxymethyldihydropteridine diphosphokinase: BSPT2_I0671.
Step 9: From the product of step 7: 6-(Hydroxymethyl)-7,8-dihydropterin => Dihydropteroate. 6-(Hydroxymethyl)-7,8-dihydropterin + 4-Aminobenzoate <=> Dihydropteroate + H2O (R03066, EC 2.5.1.15). Catalysed by dihydropteroate synthase: BSPT2_I0673.
Step 10: From the product of step 8: 6-Hydroxymethyl-7,8-dihydropterin diphosphate => Dihydropteroate. 6-Hydroxymethyl-7,8-dihydropterin diphosphate + 4-Aminobenzoate <=> Diphosphate + Dihydropteroate (R03067, EC 2.5.1.15). Catalysed by dihydropteroate synthase: BSPT2_I0673.
Step 11: Dihydropteroate => Dihydrofolate. ATP + Dihydropteroate + L-Glutamate <=> ADP + Orthophosphate + Dihydrofolate (R02237, EC 6.3.2.12, 6.3.2.17). Catalysed by dihydrofolate synthase / folylpolyglutamate synthase: BSPT2_I1906.
Step 12: Dihydrofolate <=> Tetrahydrofolate. Tetrahydrofolate + NAD+ <=> Dihydrofolate + NADH + H+ (R00936, EC 1.5.1.3). Catalysed by dihydrofolate reductase: BSPT2_I1413. Alternatively: Tetrahydrofolate + NADP+ <=> Dihydrofolate + NADPH + H+ (R00939, EC 1.5.1.3). Catalysed by dihydrofolate reductase: BSPT2_I1413.

Pyrimidine ribonucleotide biosynthesis, UMP => UDP/UTP,CDP/CTP (module M00052, complete in this genome)
Step 1: UMP <=> UDP. ATP + UMP <=> ADP + UDP (R00158, EC 2.7.4.22). Catalysed by uridylate kinase: BSPT2_I0540.
Step 2: UDP <=> UTP. ATP + UDP <=> ADP + UTP (R00156, EC 2.7.4.6). Catalysed by nucleoside-diphosphate kinase: ndk (BSPT2_I1013).
Step 3: UTP => CTP. ATP + UTP + Ammonia <=> ADP + Orthophosphate + CTP (R00571, EC 6.3.4.2). Catalysed by CTP synthase: pyrG (BSPT2_I0564). Alternatively: ATP + UTP + L-Glutamine + H2O <=> ADP + Orthophosphate + CTP + L-Glutamate (R00573, EC 6.3.4.2). Catalysed by CTP synthase: pyrG.
Step 4: CTP <=> CDP. ATP + CDP <=> ADP + CTP (R00570, EC 2.7.4.6). Catalysed by nucleoside-diphosphate kinase: ndk.

Coenzyme A biosynthesis, pantothenate => CoA (module M00120, complete in this genome)
Step 1: Pantothenate => D-4'-Phosphopantothenate. ATP + Pantothenate <=> ADP + D-4'-Phosphopantothenate (R03018, EC 2.7.1.33). Catalysed by type I pantothenate kinase: BSPT2_I1888.
Step 2: D-4'-Phosphopantothenate => (R)-4'-Phosphopantothenoyl-L-cysteine. CTP + D-4'-Phosphopantothenate + L-Cysteine <=> CMP + Diphosphate + (R)-4'-Phosphopantothenoyl-L-cysteine (R04231, EC 6.3.2.5). Catalysed by phosphopantothenoylcysteine decarboxylase / phosphopantothenate---cysteine ligase: coaBC (BSPT2_II1018).
Step 3: (R)-4'-Phosphopantothenoyl-L-cysteine => Pantetheine 4'-phosphate. (R)-4'-Phosphopantothenoyl-L-cysteine <=> Pantetheine 4'-phosphate + CO2 (R03269, EC 4.1.1.36). Catalysed by phosphopantothenoylcysteine decarboxylase / phosphopantothenate---cysteine ligase: coaBC.
Step 4: Pantetheine 4'-phosphate => Dephospho-CoA. ATP + Pantetheine 4'-phosphate <=> Diphosphate + Dephospho-CoA (R03035, EC 2.7.7.3). Catalysed by pantetheine-phosphate adenylyltransferase: coaD (BSPT2_I0602).
Step 5: Dephospho-CoA => CoA. ATP + Dephospho-CoA <=> ADP + CoA (R00130, EC 2.7.1.24). Catalysed by dephospho-CoA kinase: BSPT2_I1868.

Biotin biosynthesis, pimeloyl-ACP/CoA => biotin (module M00123, complete in this genome)
Step 1: Pimeloyl-[acyl-carrier protein] => 8-Amino-7-oxononanoate. Pimeloyl-[acyl-carrier protein] + L-Alanine <=> 8-Amino-7-oxononanoate + Acyl-carrier protein + CO2 (R10124, EC 2.3.1.47). Catalysed by 8-amino-7-oxononanoate synthase: BSPT2_II0452.
Step 2: New starting compound: Pimeloyl-CoA => 8-Amino-7-oxononanoate. Pimeloyl-CoA + L-Alanine <=> 8-Amino-7-oxononanoate + CoA + CO2 (R03210, EC 2.3.1.47). Catalysed by 8-amino-7-oxononanoate synthase: BSPT2_II0452.
Step 3: 8-Amino-7-oxononanoate => 7,8-Diaminononanoate. S-Adenosyl-L-methionine + 8-Amino-7-oxononanoate <=> S-Adenosyl-4-methylthio-2-oxobutanoate + 7,8-Diaminononanoate (R03231, EC 2.6.1.62). Catalysed by adenosylmethionine---8-amino-7-oxononanoate aminotransferase: bioA (BSPT2_II0450).
Step 4: 7,8-Diaminononanoate => Dethiobiotin. ATP + 7,8-Diaminononanoate + CO2 <=> ADP + Orthophosphate + Dethiobiotin (R03182, EC 6.3.3.3). Catalysed by dethiobiotin synthetase: BSPT2_II0451.
Step 5: Dethiobiotin => Biotin. Dethiobiotin + Sulfur donor + 2 S-Adenosyl-L-methionine + 2 e- + 2 H+ <=> Biotin + 2 L-Methionine + 2 5'-Deoxyadenosine (R01078, EC 2.8.1.6). Catalysed by biotin synthase: BSPT2_II0453.

Molybdenum cofactor biosynthesis, GTP => molybdenum cofactor (module M00880, complete in this genome)
Step 1: GTP => (8S)-3',8-Cyclo-7,8-dihydroguanosine 5'-triphosphate. GTP + S-Adenosyl-L-methionine + Reduced acceptor <=> (8S)-3',8-Cyclo-7,8-dihydroguanosine 5'-triphosphate + 5'-Deoxyadenosine + L-Methionine + Acceptor (R09394, EC 4.1.99.22). Catalysed by GTP 3',8-cyclase: moaA (BSPT2_I0743).
Step 2: (8S)-3',8-Cyclo-7,8-dihydroguanosine 5'-triphosphate => Precursor Z. (8S)-3',8-Cyclo-7,8-dihydroguanosine 5'-triphosphate + H2O <=> Precursor Z + Diphosphate (R11372, EC 4.6.1.17). Catalysed by cyclic pyranopterin monophosphate synthase: moaC (BSPT2_I0557).
Step 3: Precursor Z => Molybdopterin. Precursor Z + 2 Thiocarboxy-[sulfur-carrier protein] <=> Molybdopterin + 2 Sulfur-carrier protein (R09395, EC 2.8.1.12). Catalysed by molybdopterin synthase catalytic subunit: BSPT2_I1011.
Step 4: Molybdopterin => Adenylated molybdopterin. ATP + Molybdopterin <=> Diphosphate + Adenylated molybdopterin (R09726, EC 2.7.7.75). Catalysed by molybdopterin adenylyltransferase: BSPT2_II0455.
Step 5: Adenylated molybdopterin => Molybdoenzyme molybdenum cofactor. Adenylated molybdopterin + Molybdate <=> Molybdoenzyme molybdenum cofactor + AMP + H2O (R09735, EC 2.10.1.1). Catalysed by molybdopterin molybdotransferase: BSPT2_I0556.

Adenine ribonucleotide biosynthesis, IMP => ADP,ATP (module M00049, complete in this genome)
Step 1: IMP => N6-(1,2-Dicarboxyethyl)-AMP. GTP + IMP + L-Aspartate <=> GDP + Orthophosphate + N6-(1,2-Dicarboxyethyl)-AMP (R01135, EC 6.3.4.4). Catalysed by adenylosuccinate synthase: purA (BSPT2_II1120).
Step 2: N6-(1,2-Dicarboxyethyl)-AMP => AMP. N6-(1,2-Dicarboxyethyl)-AMP <=> Fumarate + AMP (R01083, EC 4.3.2.2). Catalysed by adenylosuccinate lyase: purB (BSPT2_I0858).
Step 3: AMP => ADP. ATP + AMP <=> 2 ADP (R00127, EC 2.7.4.3). Catalysed by adenylate kinase: BSPT2_I0485, BSPT2_I0978.
Step 4: ADP => ATP. ATP + NDP <=> ADP + Nucleoside triphosphate (R00331, EC 2.7.4.6). Catalysed by nucleoside-diphosphate kinase: ndk.

Lipoic acid biosynthesis, plants and bacteria, octanoyl-ACP => dihydrolipoyl-E2/H (module M00881, complete in this genome)
Step 1: Octanoyl-[acp] => [Lipoyl-carrier protein E2]-N6-octanoyl-L-lysine. Octanoyl-[acp] + Lipoyl-carrier protein E2 <=> [Lipoyl-carrier protein E2]-N6-octanoyl-L-lysine + Acyl-carrier protein (R12427, EC 2.3.1.181). Catalysed by lipoyl(octanoyl) transferase: lipB (BSPT2_II0546).
Step 2: [Lipoyl-carrier protein E2]-N6-octanoyl-L-lysine => Enzyme N6-(dihydrolipoyl)lysine. [Lipoyl-carrier protein E2]-N6-octanoyl-L-lysine + [Fe-S] cluster scaffold protein carrying a [4Fe-4S]2+ cluster + 2 S-Adenosyl-L-methionine + 2 Reduced [2Fe-2S] ferredoxin + 8 H+ <=> Enzyme N6-(dihydrolipoyl)lysine + [Fe-S] cluster scaffold protein + 2 Hydrogen sulfide + 4 Fe2+ + 2 L-Methionine + 2 5'-Deoxyadenosine + 2 Oxidized [2Fe-2S] ferredoxin (R12423, EC 2.8.1.8). Catalysed by lipoyl synthase: BSPT2_I0574.
Step 3: From the substrate of step 1: Octanoyl-[acp] => [Glycine cleavage system H]-N6-octanoyl-L-lysine. Octanoyl-[acp] + Glycine cleavage system H <=> [Glycine cleavage system H]-N6-octanoyl-L-lysine + Acyl-carrier protein (R12428, EC 2.3.1.181). Catalysed by lipoyl(octanoyl) transferase: lipB.
Step 4: [Glycine cleavage system H]-N6-octanoyl-L-lysine => Dihydrolipoylprotein. [Glycine cleavage system H]-N6-octanoyl-L-lysine + [Fe-S] cluster scaffold protein carrying a [4Fe-4S]2+ cluster + 2 S-Adenosyl-L-methionine + 2 Reduced [2Fe-2S] ferredoxin + 8 H+ <=> Dihydrolipoylprotein + [Fe-S] cluster scaffold protein + 2 Hydrogen sulfide + 4 Fe2+ + 2 L-Methionine + 2 5'-Deoxyadenosine + 2 Oxidized [2Fe-2S] ferredoxin (R12424, EC 2.8.1.8). Catalysed by lipoyl synthase: BSPT2_I0574.

Glutathione biosynthesis, glutamate => glutathione (module M00118, complete in this genome)
Step 1: L-Glutamate => gamma-L-Glutamyl-L-cysteine. ATP + L-Glutamate + L-Cysteine <=> ADP + Orthophosphate + gamma-L-Glutamyl-L-cysteine (R00894, EC 6.3.2.2). Catalysed by glutamate---cysteine ligase: BSPT2_II0701.
Step 2: gamma-L-Glutamyl-L-cysteine => Glutathione. ATP + gamma-L-Glutamyl-L-cysteine + Glycine <=> ADP + Orthophosphate + Glutathione (R00497, EC 6.3.2.3). Catalysed by glutathione synthase: gshB (BSPT2_I1932).

Cobalamin biosynthesis, anaerobic, uroporphyrinogen III => sirohydrochlorin => cobyrinate a,c-diamide (module M00924, partly present)
Step 1: Uroporphyrinogen III => Precorrin 2. 2 S-Adenosyl-L-methionine + Uroporphyrinogen III <=> 2 S-Adenosyl-L-homocysteine + Precorrin 2 (R03194, EC 2.1.1.107). Catalysed by uroporphyrin-III C-methyltransferase / precorrin-2 dehydrogenase / sirohydrochlorin ferrochelatase: cysG (BSPT2_I0181); uroporphyrin-III C-methyltransferase: BSPT2_I0398.
Step 2: Precorrin 2 => Sirohydrochlorin. Precorrin 2 + NAD+ <=> Sirohydrochlorin + NADH + H+ (R03947, EC 1.3.1.76). Catalysed by uroporphyrin-III C-methyltransferase / precorrin-2 dehydrogenase / sirohydrochlorin ferrochelatase: cysG.
Step 3: Sirohydrochlorin => Cobalt-sirohydrochlorin. Reaction R05807. No gene is listed for this step.
Step 4: Cobalt-sirohydrochlorin => Cobalt-factor III. Cobalt-sirohydrochlorin + S-Adenosyl-L-methionine <=> Cobalt-factor III + S-Adenosyl-L-homocysteine (R05808, EC 2.1.1.151). Catalysed by precorrin-2/cobalt-factor-2 C20-methyltransferase: BSPT2_I0407.
Step 5: Cobalt-factor III => Cobalt-precorrin 4. S-Adenosyl-L-methionine + Cobalt-factor III + Reduced acceptor <=> S-Adenosyl-L-homocysteine + Cobalt-precorrin 4 + Acceptor (R11580, EC 2.1.1.272). Catalysed by precorrin-3B C17-methyltransferase / cobalt-factor III methyltransferase: cobE (BSPT2_I0394); cobalt-precorrin 5A hydrolase / cobalt-factor III methyltransferase / precorrin-3B C17-methyltransferase: cobJ (BSPT2_I0406).
Step 6: Cobalt-precorrin 4 => Cobalt-precorrin 5A. Cobalt-precorrin 4 + S-Adenosyl-L-methionine <=> Cobalt-precorrin 5A + S-Adenosyl-L-homocysteine (R05810, EC 2.1.1.271). Catalysed by precorrin-4/cobalt-precorrin-4 C11-methyltransferase: cobM (BSPT2_I0395).
Step 7: Cobalt-precorrin 5A => Cobalt-precorrin 5B. Cobalt-precorrin 5A + H2O <=> Cobalt-precorrin 5B + Acetaldehyde (R07772, EC 3.7.1.12). Catalysed by cobalt-precorrin 5A hydrolase / cobalt-factor III methyltransferase / precorrin-3B C17-methyltransferase: cobJ.
Step 8: Cobalt-precorrin 5B => Cobalt-precorrin 6. Cobalt-precorrin 5B + S-Adenosyl-L-methionine <=> Cobalt-precorrin 6 + S-Adenosyl-L-homocysteine (R07773, EC 2.1.1.195). Catalysed by cobalt-precorrin-5B (C1)-methyltransferase: BSPT2_I0397.
Step 9: Cobalt-precorrin 6 => Cobalt-dihydro-precorrin 6. Cobalt-precorrin 6 + NADH + H+ <=> Cobalt-dihydro-precorrin 6 + NAD+ (R05812, EC 1.3.1.106). Catalysed by precorrin-6A/cobalt-precorrin-6A reductase: BSPT2_I0396.
Step 10: Cobalt-dihydro-precorrin 6 => Cobalt-precorrin 7. Cobalt-dihydro-precorrin 6 + S-Adenosyl-L-methionine <=> Cobalt-precorrin 7 + S-Adenosyl-L-homocysteine + CO2 (R07774, EC 2.1.1.196). Catalysed by precorrin-6B C5,15-methyltransferase / cobalt-precorrin-6B C5,C15-methyltransferase: cbiE (BSPT2_I0410).
Step 11: Cobalt-precorrin 7 => Cobalt-precorrin 8. Cobalt-precorrin 7 + S-Adenosyl-L-methionine <=> Cobalt-precorrin 8 + S-Adenosyl-L-homocysteine (R07775, EC 2.1.1.289). Catalysed by precorrin-6B C5,15-methyltransferase / cobalt-precorrin-6B C5,C15-methyltransferase: cbiE.
Step 12: Cobalt-precorrin 8 <=> Cobyrinate (R05814, EC 5.4.99.60). Catalysed by precorrin-8X/cobalt-precorrin-8 methylmutase: cobH (BSPT2_I0408).
Step 13: Cobyrinate => Cob(II)yrinate a,c diamide. Cobyrinate + 2 L-Glutamine + 2 ATP + 2 H2O <=> Cob(II)yrinate a,c diamide + 2 L-Glutamate + 2 ADP + 2 Orthophosphate (R05815, EC 6.3.5.11). Catalysed by cobyrinic acid a,c-diamide synthase: cobB (BSPT2_I0399).

Heme biosynthesis, plants and bacteria, glutamate => heme (module M00121, partly present)
Step 1: L-Glutamate => L-Glutamyl-tRNA(Glu). tRNA(Glu) + L-Glutamate + ATP <=> L-Glutamyl-tRNA(Glu) + Diphosphate + AMP (R05578, EC 6.1.1.17). Catalysed by glutamyl-tRNA synthetase: gltX-2 (BSPT2_I0552), gltX (BSPT2_I0686).
Step 2: L-Glutamyl-tRNA(Glu) => (S)-4-Amino-5-oxopentanoate. Reaction R04109. No gene is listed for this step.
Step 3: (S)-4-Amino-5-oxopentanoate => 5-Aminolevulinate. 5-Aminolevulinate <=> (S)-4-Amino-5-oxopentanoate (R02272, EC 5.4.3.8). Catalysed by glutamate-1-semialdehyde 2,1-aminomutase: hemL (BSPT2_II0392), BSPT2_II1066.
Step 4: 5-Aminolevulinate => Porphobilinogen. 2 5-Aminolevulinate <=> Porphobilinogen + 2 H2O (R00036, EC 4.2.1.24). Catalysed by porphobilinogen synthase: BSPT2_I0948.
Step 5: Porphobilinogen => Hydroxymethylbilane. 4 Porphobilinogen + H2O <=> Hydroxymethylbilane + 4 Ammonia (R00084, EC 2.5.1.61). Catalysed by hydroxymethylbilane synthase: hemC (BSPT2_I1687).
Step 6: Hydroxymethylbilane => Uroporphyrinogen III. Hydroxymethylbilane <=> Uroporphyrinogen III + H2O (R03165, EC 4.2.1.75). Catalysed by uroporphyrinogen-III synthase: BSPT2_I1686.
Step 7: Uroporphyrinogen III => Coproporphyrinogen III. Uroporphyrinogen III <=> Coproporphyrinogen III + 4 CO2 (R03197, EC 4.1.1.37). Catalysed by uroporphyrinogen decarboxylase: hemE (BSPT2_I1864).
Step 8: Coproporphyrinogen III => Protoporphyrinogen IX. Coproporphyrinogen III + Oxygen <=> Protoporphyrinogen IX + 2 CO2 + 2 H2O (R03220, EC 1.3.3.3). Catalysed by coproporphyrinogen III oxidase: BSPT2_I1568. Alternatively: Coproporphyrinogen III + 2 S-Adenosyl-L-methionine <=> Protoporphyrinogen IX + 2 CO2 + 2 L-Methionine + 2 5'-Deoxyadenosine (R06895, EC 1.3.98.3). Catalysed by oxygen-independent coproporphyrinogen III oxidase: hemN-1 (BSPT2_I1050), hemN (BSPT2_II1390).
Step 9: Protoporphyrinogen IX => Protoporphyrin. Protoporphyrinogen IX + 3 Acceptor <=> Protoporphyrin + 3 Reduced acceptor (R12605, EC 1.3.99.-). Catalysed by protoporphyrinogen IX oxidase: BSPT2_I1863.
Step 10: Protoporphyrin => Heme. Protoporphyrin + Fe2+ <=> Heme + 2 H+ (R00310, EC 4.98.1.1). Catalysed by protoporphyrin/coproporphyrin ferrochelatase: BSPT2_II0044.

Cobalamin biosynthesis, aerobic, uroporphyrinogen III => precorrin 2 => cobyrinate a,c-diamide (module M00925, partly present)
Step 1: Uroporphyrinogen III => Precorrin 2. Reaction R03194 (cysG, BSPT2_I0398), as in step 1 of module M00924.
Step 2: Precorrin 2 => Precorrin 3A. S-Adenosyl-L-methionine + Precorrin 2 <=> S-Adenosyl-L-homocysteine + Precorrin 3A + H+ (R03948, EC 2.1.1.130). Catalysed by precorrin-2/cobalt-factor-2 C20-methyltransferase: BSPT2_I0407.
Step 3: Precorrin 3A => Precorrin 3B. Precorrin 3A + Oxygen + NADH + H+ <=> Precorrin 3B + NAD+ + H2O (R05217, EC 1.14.13.83). Catalysed by precorrin-3B synthase: cobG (BSPT2_I0409).
Step 4: Precorrin 3B => Precorrin 4. S-Adenosyl-L-methionine + Precorrin 3B <=> S-Adenosyl-L-homocysteine + Precorrin 4 (R05180, EC 2.1.1.131). Catalysed by precorrin-3B C17-methyltransferase / cobalt-factor III methyltransferase: cobE; cobalt-precorrin 5A hydrolase / cobalt-factor III methyltransferase / precorrin-3B C17-methyltransferase: cobJ.
Step 5: Precorrin 4 => Precorrin 5. S-Adenosyl-L-methionine + Precorrin 4 <=> S-Adenosyl-L-homocysteine + Precorrin 5 (R05181, EC 2.1.1.133). Catalysed by precorrin-4/cobalt-precorrin-4 C11-methyltransferase: cobM.
Step 6: Precorrin 5 => Precorrin 6X. Reaction R05219. No gene is listed for this step.
Step 7: Precorrin 6X => Precorrin 6Y. Precorrin 6Y + NADP+ <=> Precorrin 6X + NADPH + H+ (R05150, EC 1.3.1.54). Catalysed by precorrin-6A/cobalt-precorrin-6A reductase: BSPT2_I0396.
Step 8: Precorrin 6Y => Precorrin 8X. 2 S-Adenosyl-L-methionine + Precorrin 6Y <=> 2 S-Adenosyl-L-homocysteine + Precorrin 8X + CO2 (R05149, EC 2.1.1.132). Catalysed by precorrin-6B C5,15-methyltransferase / cobalt-precorrin-6B C5,C15-methyltransferase: cbiE.
Step 9: Precorrin 8X <=> Hydrogenobyrinate (R05177, EC 5.4.99.61). Catalysed by precorrin-8X/cobalt-precorrin-8 methylmutase: cobH.
Step 10: Hydrogenobyrinate => Hydrogenobyrinate a,c diamide. Hydrogenobyrinate + 2 L-Glutamine + 2 ATP + 2 H2O <=> Hydrogenobyrinate a,c diamide + 2 Orthophosphate + 2 L-Glutamate + 2 ADP (R05224, EC 6.3.5.9). Catalysed by cobyrinic acid a,c-diamide synthase: cobB.
Step 11: Hydrogenobyrinate a,c diamide => Cob(II)yrinate a,c diamide. Hydrogenobyrinate a,c diamide + Cobalt ion + ATP + H2O <=> Cob(II)yrinate a,c diamide + Orthophosphate + ADP + H+ (R05227, EC 6.6.1.2). Catalysed by cobaltochelatase CobN: BSPT2_I0389; cobaltochelatase CobS: cobS (BSPT2_I1822); cobaltochelatase CobT: cobT (BSPT2_I1821).

Cobalamin biosynthesis, cobyrinate a,c-diamide => cobalamin (module M00122, partly present)
Step 1: Cob(II)yrinate a,c diamide => Adenosyl cobyrinate a,c diamide. 2 ATP + 2 Cob(II)yrinate a,c diamide + [Reduced NADPH---hemoprotein reductase] <=> 2 Triphosphate + 2 Adenosyl cobyrinate a,c diamide + [Oxidized NADPH---hemoprotein reductase] (R12184, EC 2.5.1.17). Catalysed by cob(I)alamin adenosyltransferase: BSPT2_I1776; cob(I)alamin adenosyltransferase: BSPT2_I0390.
Step 2: Adenosyl cobyrinate a,c diamide => Adenosyl cobyrinate hexaamide. Adenosyl cobyrinate a,c diamide + 4 L-Glutamine + 4 ATP + 4 H2O <=> Adenosyl cobyrinate hexaamide + 4 L-Glutamate + 4 Orthophosphate + 4 ADP (R05225, EC 6.3.5.10). Catalysed by adenosylcobyric acid synthase: cobQ (BSPT2_I0384).
Step 3: Adenosyl cobyrinate hexaamide => Adenosyl cobinamide. ATP + Adenosyl cobyrinate hexaamide + (R)-1-Aminopropan-2-ol <=> ADP + Orthophosphate + Adenosyl cobinamide (R07302, EC 6.3.1.10). Catalysed by cobalamin biosynthesis protein CobC: cobC (BSPT2_I0400); adenosylcobinamide-phosphate synthase: BSPT2_I0401.
Step 4: Adenosyl cobinamide => Adenosyl cobinamide phosphate. Adenosyl cobinamide + ATP <=> Adenosyl cobinamide phosphate + ADP (R05221, EC 2.7.1.156). Catalysed by adenosylcobinamide kinase / adenosylcobinamide-phosphate guanylyltransferase: BSPT2_I0387. Alternatively: Adenosyl cobinamide + GTP <=> Adenosyl cobinamide phosphate + GDP (R06558, EC 2.7.1.156). Catalysed by adenosylcobinamide kinase / adenosylcobinamide-phosphate guanylyltransferase: BSPT2_I0387.
Alternative to steps 3-4: Adenosyl cobyrinate hexaamide => Adenosyl cobinamide phosphate. Adenosyl cobyrinate hexaamide + D-1-Aminopropan-2-ol O-phosphate + ATP <=> Adenosyl cobinamide phosphate + ADP + Orthophosphate (R06529, EC 6.3.1.10). Catalysed by cobalamin biosynthesis protein CobC: cobC; adenosylcobinamide-phosphate synthase: BSPT2_I0401.
Step 5: Adenosyl cobinamide phosphate => Adenosine-GDP-cobinamide. Adenosyl cobinamide phosphate + GTP <=> Adenosine-GDP-cobinamide + Diphosphate (R05222, EC 2.7.7.62). Catalysed by adenosylcobinamide kinase / adenosylcobinamide-phosphate guanylyltransferase: BSPT2_I0387.
Step 6: New starting compound: Dimethylbenzimidazole => N1-(5-Phospho-alpha-D-ribosyl)-5,6-dimethylbenzimidazole. Nicotinate D-ribonucleotide + Dimethylbenzimidazole <=> Nicotinate + N1-(5-Phospho-alpha-D-ribosyl)-5,6-dimethylbenzimidazole + H+ (R04148, EC 2.4.2.21). Catalysed by nicotinate-nucleotide--dimethylbenzimidazole phosphoribosyltransferase: cobU (BSPT2_I0839).
Step 7: N1-(5-Phospho-alpha-D-ribosyl)-5,6-dimethylbenzimidazole => alpha-Ribazole. Reaction R04594. No gene is listed for this step.
Step 8: Adenosine-GDP-cobinamide + alpha-Ribazole => Cobamide coenzyme. Cobamide coenzyme + GMP <=> Adenosine-GDP-cobinamide + alpha-Ribazole (R05223, EC 2.7.8.26). Catalysed by adenosylcobinamide-GDP ribazoletransferase: BSPT2_I0840.

Riboflavin biosynthesis, plants and bacteria, GTP => riboflavin/FMN/FAD (module M00125, partly present)
Step 1: GTP => 2,5-Diamino-6-(5-phospho-D-ribosylamino)pyrimidin-4(3H)-one. GTP + 4 H2O <=> Formate + 2,5-Diamino-6-(5-phospho-D-ribosylamino)pyrimidin-4(3H)-one + 2 Orthophosphate (R00425, EC 3.5.4.25). Catalysed by 3,4-dihydroxy 2-butanone 4-phosphate synthase / GTP cyclohydrolase II: ribB (BSPT2_I1270).
Step 2: 2,5-Diamino-6-(5-phospho-D-ribosylamino)pyrimidin-4(3H)-one => 5-Amino-6-(5'-phosphoribosylamino)uracil. 2,5-Diamino-6-(5-phospho-D-ribosylamino)pyrimidin-4(3H)-one + H2O <=> 5-Amino-6-(5'-phosphoribosylamino)uracil + Ammonia (R03459, EC 3.5.4.26). Catalysed by diaminohydroxyphosphoribosylaminopyrimidine deaminase / 5-amino-6-(5-phosphoribosylamino)uracil reductase: ribD (BSPT2_I0940).
Step 3: 5-Amino-6-(5'-phosphoribosylamino)uracil => 5-Amino-6-(5'-phospho-D-ribitylamino)uracil. 5-Amino-6-(5'-phospho-D-ribitylamino)uracil + NADP+ <=> 5-Amino-6-(5'-phosphoribosylamino)uracil + NADPH + H+ (R03458, EC 1.1.1.193). Catalysed by diaminohydroxyphosphoribosylaminopyrimidine deaminase / 5-amino-6-(5-phosphoribosylamino)uracil reductase: ribD.
Step 4: 5-Amino-6-(5'-phospho-D-ribitylamino)uracil => 5-Amino-6-(1-D-ribitylamino)uracil. Reaction R07280. No gene is listed for this step.
